# Biosynthesis of vancomycin group antibiotics - Pseudonocardia sp. DSM 110487
KEGG pathway psds01055
Organism: Pseudonocardia sp. DSM 110487 (Prokaryotes > Bacteria > Actinomycetota > Pseudonocardia)
Derived from the reference map by orthology, which does not show that the pathway is active here.
Only part of this genome's gene assignments is listed here.
Class: Metabolism > Metabolism of terpenoids and polyketides

## Reactions
dTDP-glucose => dTDP-4-oxo-6-deoxy-D-glucose. dTDP-glucose <=> dTDP-4-oxo-6-deoxy-D-glucose + H2O (R06513, EC 4.2.1.46). Catalysed by dTDP-glucose 4,6-dehydratase: rfbB (K1T35_00540), K1T35_19080.

## Other genes on the map
K1T35_20755: glycosyltransferase [K16444; EC 2.4.1.310]
